One subsystem of Achromobacter xylosoxidans NJ7201_G1323 (cristalzucsd/Achromobacter_xylosoxidans), a genome-scale metabolic model of Achromobacter xylosoxidans: 17 reactions and 27 genes.
The model file names no subsystems; reactions are grouped by the subsystem or pathway that their identifiers have in BiGG, VMH, KEGG or MetaCyc, so a group may be only a fragment of its pathway.

- L-Threonine + NAD+ -> H+ + L-2-Amino-3-oxobutanoate + NADH in the cytoplasm. L-threonine dehydrogenase (EC 1.1.1.103), encoded by fig|85698.285.peg.1358. Rhea 13161, 13164; KEGG R01465; MetaNetX MNXR103402.
- Acetyl-CoA + Glycine <-> L-2-Amino-3-oxobutanoate + CoA in the cytoplasm. Glycine C-acetyltransferase (EC 2.3.1.29, 2.3.1.37), encoded by fig|85698.285.peg.3870. Rhea 20736, 20737; KEGG R00371; MetaNetX MNXR100313.
- ATP + (R)-Glycerate -> D-Glycerate 2-phosphate + H+ + ADP in the cytoplasm. Glycerate kinase (EC 2.7.1.31, 2.7.1.165), encoded by fig|85698.285.peg.5217. Rhea 27380, 27378; KEGG R08572; MetaNetX MNXR100329.
- NAD+ + (S)-2-Hydroxyglutarate <-> 2-Oxoglutarate + H+ + NADH in the cytoplasm. (S)-alpha-hydroxyglutarate dehydrogenase (EC 1.1.1.272, 1.1.1.399), encoded by fig|85698.285.peg.5632. MetaNetX MNXR95630.
- NAD+ + (R)-2-Hydroxyglutarate <-> 2-Oxoglutarate + H+ + NADH in the cytoplasm. (R)-alpha-hydroxyglutarate dehydrogenase, encoded by fig|85698.285.peg.5632.
- H2O + O-Phospho-L-serine -> L-Serine + Phosphate in the periplasm. Phospho-L-serine phosphatase (periplasmic) (EC 3.1.3.3), encoded by fig|85698.285.peg.5178 or fig|85698.285.peg.4818 or fig|85698.285.peg.2670. Rhea 21208, 21211; KEGG R00582; MetaNetX MNXR103260.
- O2 + N-Methyltryptophan + H2O -> Formaldehyde + L-Tryptophan + Hydrogen peroxide in the cytoplasm. N-methyltryptophan oxidase (EC 1.5.3.2), encoded by fig|85698.285.peg.6117 or fig|85698.285.peg.6133 or fig|85698.285.peg.4505 or fig|85698.285.peg.4927. Rhea 28009, 28008; MetaNetX MNXR101761.
- 3-Phospho-D-glycerate + NAD+ -> H+ + NADH + 3-Phosphohydroxypyruvate in the cytoplasm. Phosphoglycerate dehydrogenase (EC 1.1.1.95), encoded by fig|85698.285.peg.5741 or fig|85698.285.peg.5632 or fig|85698.285.peg.5400 or fig|85698.285.peg.3155 or fig|85698.285.peg.2829 or fig|85698.285.peg.2346 or fig|85698.285.peg.3690. Rhea 12644, 12643; KEGG R01513; MetaNetX MNXR102527.
- L-Glutamate + 3-Phosphohydroxypyruvate -> 2-Oxoglutarate + O-Phospho-L-serine in the cytoplasm. Phosphoserine transaminase (EC 2.6.1.52), encoded by fig|85698.285.peg.4598. Rhea 14331, 14329; KEGG R04173; MetaNetX MNXR103225.
- O-Phospho-L-serine + H2O -> L-Serine + Phosphate in the cytoplasm. Phosphoserine phosphatase (L-serine) (EC 3.1.3.3), encoded by fig|85698.285.peg.5178 or fig|85698.285.peg.4818 or fig|85698.285.peg.2670. Rhea 21208, 21211; KEGG R00582; MetaNetX MNXR103260.
- L-Serine -> Ammonium + Pyruvate in the cytoplasm. L-serine deaminase (EC 4.3.1.15, 4.3.1.19, 4.3.1.17), encoded by fig|85698.285.peg.4969 or fig|85698.285.peg.4515. Rhea 19170, 19169; KEGG R00220, R00223; MetaNetX MNXR104339.
- L-Serine + 5,6,7,8-Tetrahydrofolate <-> 5,10-Methylenetetrahydrofolate + H2O + Glycine in the cytoplasm. Glycine hydroxymethyltransferase, reversible (EC 2.1.2.1), encoded by fig|85698.285.peg.5482 or fig|85698.285.peg.5482. Rhea 15481, 15483; KEGG R00945; MetaNetX MNXR100142.
- 4-Hydroxy-L-threonine <-> Glycine + Glycolaldehyde in the cytoplasm. 4-hydroxy-L-threonine aldolase, encoded by fig|85698.285.peg.4718.
- L-Serine + NADP+ <-> H+ + 2-Aminomalonate semialdehyde + NADPH in the cytoplasm. L-serine dehydrogenase (EC 1.1.1.276), encoded by fig|85698.285.peg.1393. Rhea 21596, 21599; KEGG R06126; MetaNetX MNXR101242.
- D-Serine -> Ammonium + Pyruvate in the cytoplasm. D-serine deaminase (EC 4.3.1.18), encoded by fig|85698.285.peg.5001. Rhea 13980, 13979; KEGG R00221; MetaNetX MNXR104338.
- O2 + (S)-2-Hydroxyglutarate -> 2-Oxoglutarate + Hydrogen peroxide in the cytoplasm. S-2-hydroxyglutarate oxidase, encoded by fig|85698.285.peg.5159.
- O2 + H2O + Sarcosine -> Formaldehyde + Glycine + Hydrogen peroxide in the cytoplasm. Sarcosine oxidase (EC 1.5.3.1), encoded by fig|85698.285.peg.6118 or fig|85698.285.peg.6134. Rhea 13315, 13314; KEGG R00610; MetaNetX MNXR104272.

Subsystem: Glycine and Serine Metabolism